Path2Models BMID000000141001: genome-scale metabolic model of Maribacter sp. (strain HTCC2170 / KCCM 42371)
Generated automatically from KEGG and MetaCyc with the SuBliMinaL Toolbox for the Path2Models project (PMID 24180668). The file also holds 2014 placeholder transport steps without genes, one for each metabolite, which are not listed.

The model has 1989 reactions, 3963 metabolites and 1297 genes. Metabolites by compartment: intracellular 1965, extracellular 1965, biomass 33.
The model assigns no subsystems; reactions are grouped by the KEGG pathway of their KEGG reaction, so a group may be only a fragment of its pathway. Arrows are two-way because the pipeline did not curate directions.

Subsystems (reactions, genes):
- Reactions with no subsystem: 818, 454
- Purine metabolism: 84, 100
- Pyrimidine metabolism: 69, 75
- Arginine and proline metabolism: 50, 63
- Amino sugar and nucleotide sugar metabolism: 45, 57
- Fatty acid biosynthesis: 45, 21
- Glycolysis / Gluconeogenesis: 42, 73
- Pyruvate metabolism: 42, 68
- Glycine, serine and threonine metabolism: 33, 61
- Cysteine and methionine metabolism: 33, 43
- Phenylalanine, tyrosine and tryptophan biosynthesis: 33, 44
- Fatty acid degradation: 32, 22
- Carbon fixation pathways in prokaryotes: 29, 60
- Glyoxylate and dicarboxylate metabolism: 28, 36
- Alanine, aspartate and glutamate metabolism: 28, 50
- Galactose metabolism: 27, 23
- One carbon pool by folate: 27, 24
- Citrate cycle (TCA cycle): 26, 40
- Valine, leucine and isoleucine degradation: 26, 29
- Tryptophan metabolism: 26, 22
- Pentose phosphate pathway: 25, 49
- Starch and sucrose metabolism: 25, 29
- Valine, leucine and isoleucine biosynthesis: 25, 27
- Porphyrin and chlorophyll metabolism: 25, 31
- Methane metabolism: 24, 45
- Nitrogen metabolism: 23, 31
- Aminoacyl-tRNA biosynthesis: 23, 50
- Folate biosynthesis: 23, 21
- Carbon fixation in photosynthetic organisms: 20, 41
- Fatty acid elongation: 20, 9
- Glycerophospholipid metabolism: 20, 19
- Butanoate metabolism: 19, 27
- Histidine metabolism: 19, 29
- Phenylalanine metabolism: 19, 24
- Pantothenate and CoA biosynthesis: 18, 25
- Ubiquinone and other terpenoid-quinone biosynthesis: 17, 18
- Tyrosine metabolism: 17, 15
- Carotenoid biosynthesis: 17, 4
- Vitamin B6 metabolism: 16, 14
- Fructose and mannose metabolism: 15, 21
- Glutathione metabolism: 15, 14
- Lysine biosynthesis: 15, 23
- Nicotinate and nicotinamide metabolism: 15, 16
- Terpenoid backbone biosynthesis: 14, 15
- Sulfur metabolism: 14, 23
- Peptidoglycan biosynthesis: 14, 19
- Propanoate metabolism: 12, 16
- Pentose and glucuronate interconversions: 12, 21
- Benzoate degradation: 12, 14
- Cyanoamino acid metabolism: 12, 13
- Chlorocyclohexane and chlorobenzene degradation: 12, 6
- Selenocompound metabolism: 12, 21
- Riboflavin metabolism: 12, 10
- Lipopolysaccharide biosynthesis: 11, 18
- Lysine degradation: 10, 16
- Toluene degradation: 10, 6
- Biotin metabolism: 10, 9
- Steroid degradation: 10, 2
- Biosynthesis of unsaturated fatty acids: 9, 11
- Glycerolipid metabolism: 9, 12
- alpha-Linolenic acid metabolism: 9, 4
- Aminobenzoate degradation: 8, 6
- Chloroalkane and chloroalkene degradation: 7, 4
- Thiamine metabolism: 7, 7
- D-Glutamine and D-glutamate metabolism: 6, 19
- Taurine and hypotaurine metabolism: 5, 12
- C5-Branched dibasic acid metabolism: 5, 10
- beta-Alanine metabolism: 5, 7
- Streptomycin biosynthesis: 5, 13
- Sphingolipid metabolism: 5, 12
- Phenylpropanoid biosynthesis: 5, 2
- Ascorbate and aldarate metabolism: 4, 9
- Penicillin and cephalosporin biosynthesis: 4, 6
- Isoquinoline alkaloid biosynthesis: 4, 6
- Tropane, piperidine and pyridine alkaloid biosynthesis: 4, 8
- Polyketide sugar unit biosynthesis: 4, 10
- Lipoic acid metabolism: 4, 2
- Xylene degradation: 4, 4
- Betalain biosynthesis: 4, 1
- Synthesis and degradation of ketone bodies: 3, 4
- Glucosinolate biosynthesis: 3, 3
- Geraniol degradation: 3, 2
- Styrene degradation: 3, 5
- Caprolactam degradation: 3, 5
- Phosphonate and phosphinate metabolism: 3, 3
- Butirosin and neomycin biosynthesis: 3, 5
- Nitrotoluene degradation: 3, 1
- Steroid hormone biosynthesis: 3, 2
- Dioxin degradation: 3, 4
- Novobiocin biosynthesis: 2, 6
- Fluorobenzoate degradation: 2, 1
- D-Alanine metabolism: 2, 4
- Primary bile acid biosynthesis: 2, 1
- Glycosphingolipid biosynthesis - ganglio series: 2, 2
- Glycosaminoglycan degradation: 2, 2
- Inositol phosphate metabolism: 1, 2
- Biosynthesis of siderophore group nonribosomal peptides: 1, 2
- Benzoxazinoid biosynthesis: 1, 4
- Biosynthesis of vancomycin group antibiotics: 1, 3
- Tetracycline biosynthesis: 1, 4
- Aflatoxin biosynthesis: 1, 4
- Arachidonic acid metabolism: 1, 1
- Linoleic acid metabolism: 1, 1
- Zeatin biosynthesis: 1, 1
- N-Glycan biosynthesis: 1, 1
- Biosynthesis of ansamycins: 1, 1
- Limonene and pinene degradation: 1, 2
- Ethylbenzene degradation: 1, 1
- Biosynthesis of type II polyketide products: 1, 1
- Retinol metabolism: 1, 1
- Atrazine degradation: 1, 1
- Indole alkaloid biosynthesis: 1, 1
- Polycyclic aromatic hydrocarbon degradation: 1, 0
- Brassinosteroid biosynthesis: 1, 1

Biomass reaction BIOMASS_REACTION: glycine + L-tyrosine zwitterion + L-aspartate(1-) + L-lysinium(1+) + L-threonine zwitterion + L-isoleucine zwitterion + L-leucine zwitterion + L-valine zwitterion + L-argininium(1+) + L-asparagine zwitterion + glutamate(1-) + L-glutamine zwitterion + L-proline + L-histidine zwitterion + L-alanine zwitterion + L-serine + L-cysteine zwitterion + L-methionine zwitterion + L-phenylalanine + L-tryptophan zwitterion + AMP + GMP(3-) + CMP + UMP(2-) + dAMP + dGMP(2-) + dCMP(2-) + dTMP + glycogen + ATP => ADP + phosphate + biomass